filtered-Reactions.tbl (DriesClose/Validation-PaRMMoSaHN): (8E,10E)-dodeca-8,10-dienol biosynthesis
Organism: an organism or community that the file does not name
19 reactions and 2 genes.

1. Succinyl-CoA:acetyl-CoA C-acyltransferase, EC 2.3.1.9, 2.3.1.16
   CoA + 3-Oxoadipyl-CoA => Acetyl-CoA + Succinyl-CoA  (cytosol)
   Genes: EGBHEG_13825 or EGBHEG_24725
   KEGG R00829; MetaNetX MNXR94967

2. acetyl-CoA:propanoyl-CoA 2-C-acetyltransferase, EC 2.3.1.9, 2.3.1.16
   Acetyl-CoA + Propionyl-CoA <=> CoA + 2-Methylacetoacetyl-CoA  (cytosol)
   Genes: EGBHEG_13825 or EGBHEG_24725
   KEGG R00927; MetaNetX MNXR95195

3. butanoyl-CoA:acetyl-CoA C-butanoyltransferase, EC 2.3.1.9, 2.3.1.16
   Acetyl-CoA + Butyryl-CoA <=> CoA + 3-Oxohexanoyl-CoA  (cytosol)
   Genes: EGBHEG_13825 or EGBHEG_24725
   KEGG R01177; MetaNetX MNXR95196

4. Octanoyl-CoA:acetyl-CoA C-acyltransferase, EC 2.3.1.9, 2.3.1.16
   Acetyl-CoA + Octanoyl-CoA <=> CoA + 3-Oxodecanoyl-CoA  (cytosol)
   Genes: EGBHEG_13825 or EGBHEG_24725
   KEGG R03778; MetaNetX MNXR95198

5. myristoyl-CoA:acetylCoA C-myristoyltransferase, EC 2.3.1.9, 2.3.1.16
   Acetyl-CoA + Myristoyl-CoA <=> CoA + 3-Oxopalmitoyl-CoA  (cytosol)
   Genes: EGBHEG_13825 or EGBHEG_24725
   KEGG R03991; MetaNetX MNXR95203

6. Decanoyl-CoA:acetyl-CoA C-acyltransferase, EC 2.3.1.9, 2.3.1.16
   Acetyl-CoA + Decanoyl-CoA <=> CoA + 3-Oxododecanoyl-CoA  (cytosol)
   Genes: EGBHEG_13825 or EGBHEG_24725
   KEGG R04742; MetaNetX MNXR95200

7. Hexanoyl-CoA:acetyl-CoA C-acyltransferase, EC 2.3.1.9, 2.3.1.16
   Acetyl-CoA + Hexanoyl-CoA <=> CoA + 3-Oxooctanoyl-CoA  (cytosol)
   Genes: EGBHEG_13825 or EGBHEG_24725
   KEGG R04747; MetaNetX MNXR109092

8. rxn03796, EC 2.3.1.9, 2.3.1.16
   CoA + Benzoyl acetyl-CoA <=> H+ + Acetyl-CoA + Benzoyl-CoA  (cytosol)
   Genes: EGBHEG_13825 or EGBHEG_24725
   KEGG R05506; MetaNetX MNXR109642

9. Acyl-CoA:acetyl-CoA C-acyltransferase, EC 2.3.1.9, 2.3.1.16
   Acetyl-CoA + Acyl-CoA <=> CoA + 3-Oxoacyl-CoA  (cytosol)
   Genes: EGBHEG_13825 or EGBHEG_24725
   KEGG R00391; MetaNetX MNXR100928

10. Lauroyl-CoA:acetyl-CoA C-acyltransferase, EC 2.3.1.9, 2.3.1.16
   Acetyl-CoA + Lauroyl-CoA <=> CoA + 3-Oxotetradecanoyl-CoA  (cytosol)
   Genes: EGBHEG_13825 or EGBHEG_24725
   KEGG R03858; MetaNetX MNXR95201

11. rxn07681, EC 2.3.1.9, 2.3.1.16
   Acetyl-CoA + OPC6-CoA <=> CoA + 3-Oxo-OPC8-CoA  (cytosol)
   Genes: EGBHEG_13825 or EGBHEG_24725
   KEGG R07891; MetaNetX MNXR111474

12. rxn07685, EC 2.3.1.9, 2.3.1.16
   Acetyl-CoA + OPC4-CoA <=> CoA + 3-Oxo-OPC6-CoA  (cytosol)
   Genes: EGBHEG_13825 or EGBHEG_24725
   KEGG R07895; MetaNetX MNXR111478

13. rxn07689, EC 2.3.1.9, 2.3.1.16
   Acetyl-CoA + (+)-7-Isojasmonic acid CoA <=> CoA + 3-Oxo-OPC4-CoA  (cytosol)
   Genes: EGBHEG_13825 or EGBHEG_24725
   KEGG R07899; MetaNetX MNXR111482

14. rxn07727, EC 2.3.1.9, 2.3.1.16
   Acetyl-CoA + (4Z,7Z,10Z,13Z,16Z,19Z)-Docosahexaenoyl-CoA <=> CoA + (6Z,9Z,12Z,15Z,18Z,21Z)-3-Oxotetracosahexa-6,9,12,15,18,21-enoyl-CoA  (cytosol)
   Genes: EGBHEG_13825 or EGBHEG_24725
   KEGG R07937; MetaNetX MNXR111520

15. rxn07743, EC 2.3.1.9, 2.3.1.16
   Acetyl-CoA + (4Z,7Z,10Z,13Z,16Z)-Docosapentaenoyl-CoA <=> CoA + (6Z,9Z,12Z,15Z,18Z)-3-Oxotetracosapenta-6,9,12,15,18-enoyl-CoA  (cytosol)
   Genes: EGBHEG_13825 or EGBHEG_24725
   KEGG R07953; MetaNetX MNXR111536

16. 7-methyl-3-oxo-6-octenoyl-CoA:acetyl-CoA C-acyltransferase, EC 2.3.1.9, 2.3.1.16
   CoA + 7-Methyl-3-oxo-6-octenoyl-CoA <=> Acetyl-CoA + 5-Methylhex-4-enoyl-CoA  (cytosol)
   Genes: EGBHEG_13825 or EGBHEG_24725
   KEGG R08091; MetaNetX MNXR111670

17. 3-methylcrotonyl-CoA:acetyl-CoA C-acyltransferase, EC 2.3.1.9, 2.3.1.16
   CoA + 5-Methyl-3-oxo-4-hexenoyl-CoA <=> H+ + Acetyl-CoA + Dimethylacryloyl-CoA  (cytosol)
   Genes: EGBHEG_13825 or EGBHEG_24725
   KEGG R08095; MetaNetX MNXR111674

18. acetyl-CoA C-acyltransferase, putative / 3-ketoacyl-CoA thiolase, putative, EC 2.3.1.9, 2.3.1.16
   CoA + 3alpha,7alpha-Dihydroxy-5beta-24-oxocholestanoyl-CoA => Propionyl-CoA + Chenodeoxyglycocholoyl-CoA  (cytosol)
   Genes: EGBHEG_13825 or EGBHEG_24725

19. 3-ketoacyl-CoA thiolase, EC 2.3.1.9, 2.3.1.16
   CoA + 3-Oxostearoyl-CoA => H+ + Acetyl-CoA + Palmitoyl-CoA  (cytosol)
   Genes: EGBHEG_13825 or EGBHEG_24725